AGORA2 Enterococcus faecium UC7251: Phenylalanine metabolism
Organism: Enterococcus faecium UC7251
11 reactions and 16 genes.

1. 3-deoxy-D-arabino-heptulosonate 7-phosphate synthetase (DDPA), EC 4.1.2.15
   D-Erythrose 4-phosphate + H2O + Phosphoenolpyruvate => 2-Dehydro-3-deoxy-D-arabino-heptonate 7-phosphate + phosphate  (cytosol)
   Genes: L234_RS09505 and unknown genes
   MetaNetX MNXR1486

2. 3-dehydroquinate synthase (DHQS), EC 4.2.3.4
   2-Dehydro-3-deoxy-D-arabino-heptonate 7-phosphate => 3-Dehydroquinate + phosphate  (cytosol)
   Genes: WP_038811582.1 or L234_RS09500
   MetaNetX MNXR1594

3. 3-dehydroquinate dehydratase, irreversible (DHQTi), EC 4.2.1.10
   3-Dehydroquinate => 3-Dehydroshikimate + H2O  (cytosol)
   Genes: L234_RS01450 or E6A31_RS09485
   MetaNetX MNXR55233

4. shikimate dehydrogenase (SHK3Dr), EC 1.1.1.25
   3-Dehydroshikimate + H+ + NADPH <=> NADP+ + Shikimate  (cytosol)
   Genes: L234_RS03095 or aroE
   MetaNetX MNXR55917

5. shikimate kinase (SHKK), EC 2.7.1.71
   ATP + Shikimate => ADP + H+ + Shikimate 5-phosphate  (cytosol)
   Genes: 1328870.3.1938_1.peg
   MetaNetX MNXR4842

6. 3-phosphoshikimate 1-carboxyvinyltransferase (PSCVT), EC 2.5.1.19
   Phosphoenolpyruvate + Shikimate 5-phosphate <=> 5-O-(1-Carboxyvinyl)-3-phosphoshikimate + phosphate  (cytosol)
   Genes: 1328870.3.1939_6.peg
   MetaNetX MNXR4464

7. chorismate synthase (CHORS), EC 4.2.3.5
   5-O-(1-Carboxyvinyl)-3-phosphoshikimate => chorismate + phosphate  (cytosol)
   Genes: 1328870.3.1941_9.peg
   MetaNetX MNXR1160

8. chorismate mutase (CHORM), EC 5.4.99.5
   chorismate => Prephenate  (cytosol)
   Genes: 1328870.3.1583_10.peg
   MetaNetX MNXR1159

9. L-arogenate:2-oxoglutarate aminotransferase (LARGNAT), EC 2.6.1.57
   L-Arogenate + Oxaloacetate <=> L-aspartate + Prephenate  (cytosol)
   Genes: 1328870.3.1250_21.peg or 1328870.3.1416_21.peg or 1328870.3.1705_21.peg or 1328870.3.796_21.peg
   MetaNetX MNXR8691

10. prephenate dehydratase (PPNDH), EC 4.2.1.51
   H+ + Prephenate => CO2 + H2O + keto-phenylpyruvate  (cytosol)
   Genes: 1328870.3.1937_13.peg
   MetaNetX MNXR4404

11. Phenylalanine Transaminase (PHETA1), EC 2.6.1.1, 2.6.1.42, 2.6.1.5, 2.6.1.57, 2.6.1.58, 2.6.1.9
   2-Oxoglutarate + L-phenylalanine <=> L-glutamate + keto-phenylpyruvate  (cytosol)
   Genes: 1328870.3.1250_21.peg or 1328870.3.1416_21.peg or 1328870.3.1705_21.peg or 1328870.3.796_21.peg
   Rhea 25155; KEGG R00694; MetaNetX MNXR102631